One subsystem of irreversible_cochliobolus_maize_leaf_community (niazchebuet/mazie_CH), a genome-scale metabolic model of an organism or community that the file does not name: 4 reactions.
The model file names no subsystems; reactions are grouped by the subsystem or pathway that their identifiers have in BiGG, VMH, KEGG or MetaCyc, so a group may be only a fragment of its pathway.

- FAD + Suc → Fum + FADH2 in the mitochondrion. Succinate (acceptor) oxidoreductase (fwd), no gene assigned.
- Fum + FADH2 → FAD + Suc in the mitochondrion. Succinate (acceptor) oxidoreductase (rev), no gene assigned.
- FAD + Suc → Fum + FADH2 in the nucleus. Succinate (acceptor) oxidoreductase (fwd), no gene assigned.
- Fum + FADH2 → FAD + Suc in the nucleus. Succinate (acceptor) oxidoreductase (rev), no gene assigned.

Subsystem: Carbon fixation pathways in prokaryotes